One subsystem of AGORA2 Campylobacter coli 1948, a genome-scale metabolic model of Campylobacter coli 1948, version 2.01: 4 reactions and 3 genes.

reaction | equation | compartment | EC | gene rule | PMID
Dimethylallyltranstransferase | Dimethylallyl diphosphate + Isopentenyl diphosphate → Geranyl diphosphate + Diphosphate | cytosol | 2.5.1.1 | unknown genes and CCO61_RS03100 and unknown gene | -
Geranyltranstransferase | Geranyl diphosphate + Isopentenyl diphosphate → Farnesyl diphosphate + Diphosphate | cytosol | 2.5.1.10 | (unknown gene and CCO61_RS03100 and unknown genes or CCO61_RS03100 | -
Farnesyltranstransferase (Trans, Trans, Cis-Geranylgeranyl Diphosphate-Generating) | Farnesyl diphosphate + Isopentenyl diphosphate → Diphosphate + trans,trans,cis-Geranylgeranyl diphosphate | cytosol | 2.5.1.- | CCO61_RS00285 | -
Squalene epoxidase (nad[c]) | H+ + NADH + O2 + squalene → (S)-2,3-epoxysqualene + H2O + NAD+ | cytosol | - | sodB | -

Genes: CCO61_RS03100, CCO61_RS00285, sodB

Subsystem: Cholesterol metabolism